Pathway: Biosynthesis of secondary metabolites - Blastomyces gilchristii (part 2 of 3)
KEGG pathway bgh01110
Organism: Blastomyces gilchristii (Eukaryotes > Fungi > Ascomycetes > Eurotiomycetes)
The steps and any description are KEGG's general ones. This genome's genes are matched to them by orthology.

Ornithine-ammonia cycle (module M00978, partly present)
Step 4: L-Citrulline <=> N-(L-Arginino)succinate. ATP + L-Citrulline + L-Aspartate <=> AMP + Diphosphate + N-(L-Arginino)succinate (R01954, EC 6.3.4.5). Catalysed by argininosuccinate synthase: BDBG_02982.
Step 5: N-(L-Arginino)succinate <=> L-Arginine. N-(L-Arginino)succinate <=> Fumarate + L-Arginine (R01086, EC 4.3.2.1). Catalysed by argininosuccinate lyase: BDBG_07382.
Step 6: L-Arginine <=> CO2 + Ammonia. Reaction R13308. No gene is listed for this step.

Fusarinine C biosynthesis, ornithine => fusarinine C (module M01071, partly present)
Step 1: (R)-Mevalonate <=> Mevalonyl-CoA (R13751). Catalysed by mevalonyl-CoA ligase: BDBG_00054.
Step 2: Mevalonyl-CoA => Anhydromevalonyl-CoA. Reaction R13752. No gene is listed for this step.
Step 3: New starting compound: L-Ornithine => N5-Hydroxy-L-ornithine. L-Ornithine + NADH + H+ + Oxygen <=> N5-Hydroxy-L-ornithine + NAD+ + H2O (R10790, EC 1.14.13.196). Catalysed by L-ornithine N5-monooxygenase: BDBG_00053. Alternatively: Reaction R10789 (BDBG_00053), as in step 1 of module M01070.
Step 4: Anhydromevalonyl-CoA + N5-Hydroxy-L-ornithine => N5-Anhydromevalonyl-N5-hydroxy-L-ornithine. N5-Hydroxy-L-ornithine + Anhydromevalonyl-CoA <=> N5-Anhydromevalonyl-N5-hydroxy-L-ornithine + CoA (R13753, EC 2.3.1.-). Catalysed by N5-hydroxy-L-ornithine N5-transacylase: BDBG_00055.
Step 5: N5-Anhydromevalonyl-N5-hydroxy-L-ornithine => Fusarinine C. 3 N5-Anhydromevalonyl-N5-hydroxy-L-ornithine <=> Fusarinine C (R13754). Catalysed by fusarinine C synthase: BDBG_00048.

Neurosporaxanthin biosynthesis, fungi, lycopene => neurosporaxanthin (module M01042, partly present)
Step 1: Lycopene <=> 3,4-Dehydrolycopene. Reaction R07518. No gene is listed for this step.
Step 2: 3,4-Dehydrolycopene <=> Torulene. Reaction R10508. No gene is listed for this step.
Step 3: Torulene <=> 4'-Apo-beta,psi-caroten-4'-al. Torulene + Oxygen <=> 4'-Apo-beta,psi-caroten-4'-al + 3-Methyl-2-butenal (R09782, EC 1.13.11.59). Catalysed by torulene dioxygenase: BDBG_00313, BDBG_07612.
Step 4: 4'-Apo-beta,psi-caroten-4'-al <=> Neurosporaxanthin. 4'-Apo-beta,psi-caroten-4'-al + NAD+ + H2O <=> Neurosporaxanthin + NADH + H+ (R09783, EC 1.2.1.82). Catalysed by beta-apo-4'-carotenal oxygenase: BDBG_04911.

Further reactions
* Cycloartenol <=> 24-Methylidenecycloartanol. Cycloartenol + S-Adenosyl-L-methionine <=> 24-Methylidenecycloartanol + S-Adenosyl-L-homocysteine (R07481, EC 2.1.1.41). Catalysed by sterol 24-C-methyltransferase: BDBG_08700.
* Obtusifoliol <=> 4alpha-Methyl-5alpha-ergosta-8,14,24(28)-trien-3beta-ol. Obtusifoliol + 3 [Reduced NADPH---hemoprotein reductase] + 3 Oxygen <=> 4alpha-Methyl-5alpha-ergosta-8,14,24(28)-trien-3beta-ol + Formate + 3 [Oxidized NADPH---hemoprotein reductase] + 4 H2O (R05731, EC 1.14.14.154). Catalysed by sterol 14alpha-demethylase: BDBG_01678, BDBG_04743.
* 4alpha-Methyl-5alpha-ergosta-8,14,24(28)-trien-3beta-ol <=> 4alpha-Methylfecosterol. 4alpha-Methyl-5alpha-ergosta-8,14,24(28)-trien-3beta-ol + NADPH + H+ <=> 4alpha-Methylfecosterol + NADP+ (R07483, EC 1.3.1.70). Catalysed by Delta14-sterol reductase: BDBG_05014.
* 4alpha-Methylfecosterol <=> 24-Methylenelophenol (R07484, EC 5.3.3.5). Catalysed by cholestenol Delta-isomerase: BDBG_03094.
* Delta7-Avenasterol <=> 5-Dehydroavenasterol. Delta7-Avenasterol + 2 Ferrocytochrome b5 + Oxygen + 2 H+ <=> 5-Dehydroavenasterol + 2 Ferricytochrome b5 + 2 H2O (R07486, EC 1.14.19.20). Catalysed by Delta7-sterol 5-desaturase: BDBG_09413.
* 5-Dehydroavenasterol <=> Isofucosterol (R07487, EC 1.3.1.21). Catalysed by 7-dehydrocholesterol reductase: BDBG_04254.
* Isofucosterol <=> beta-Sitosterol. Isofucosterol + NADPH + H+ <=> beta-Sitosterol + NADP+ (R07488, EC 1.3.1.-). Catalysed by Delta24-sterol reductase: BDBG_02700.
* 5-Dehydroepisterol <=> 24-Methylenecholesterol (R07492, EC 1.3.1.21). Catalysed by 7-dehydrocholesterol reductase: BDBG_04254.
* 24-Methylenecholesterol <=> Campesterol. 24-Methylenecholesterol + NADPH + H+ <=> Campesterol + NADP+ (R07493, EC 1.3.1.-). Catalysed by Delta24-sterol reductase: BDBG_02700.
* OPC8-CoA <=> trans-2-Enoyl-OPC8-CoA. OPC8-CoA + FAD <=> trans-2-Enoyl-OPC8-CoA + FADH2 (R07888, EC 1.3.3.6). Catalysed by acyl-CoA oxidase: BDBG_00154, BDBG_00464, BDBG_02355, BDBG_16110.
* 3-Oxo-OPC8-CoA <=> OPC6-CoA. OPC6-CoA + Acetyl-CoA <=> CoA + 3-Oxo-OPC8-CoA (R07891, EC 2.3.1.16). Catalysed by acetyl-CoA acyltransferase 1: BDBG_00626, BDBG_03473, BDBG_07046.
* OPC6-CoA <=> trans-2-Enoyl-OPC6-CoA. OPC6-CoA + FAD <=> trans-2-Enoyl-OPC6-CoA + FADH2 (R07892, EC 1.3.3.6). Catalysed by acyl-CoA oxidase: BDBG_00154, BDBG_00464, BDBG_02355, BDBG_16110.
* 3-Oxo-OPC6-CoA <=> OPC4-CoA. OPC4-CoA + Acetyl-CoA <=> CoA + 3-Oxo-OPC6-CoA (R07895, EC 2.3.1.16). Catalysed by acetyl-CoA acyltransferase 1: BDBG_00626, BDBG_03473, BDBG_07046.
* OPC4-CoA <=> trans-2-Enoyl-OPC4-CoA. OPC4-CoA + FAD <=> trans-2-Enoyl-OPC4-CoA + FADH2 (R07896, EC 1.3.3.6). Catalysed by acyl-CoA oxidase: BDBG_00154, BDBG_00464, BDBG_02355, BDBG_16110.
* 3-Oxo-OPC4-CoA <=> (+)-7-Isojasmonic acid CoA. (+)-7-Isojasmonic acid CoA + Acetyl-CoA <=> CoA + 3-Oxo-OPC4-CoA (R07899, EC 2.3.1.16). Catalysed by acetyl-CoA acyltransferase 1: BDBG_00626, BDBG_03473, BDBG_07046.
* 4-Coumarate <=> p-Coumaroyl-CoA. ATP + 4-Coumarate + CoA <=> AMP + Diphosphate + p-Coumaroyl-CoA (R01616, EC 6.2.1.12). Catalysed by 4-coumarate--CoA ligase: BDBG_00925, BDBG_06760, BDBG_06785, BDBG_08015.
* 4-Hydroxybenzoate + all-trans-Polyprenyl diphosphate <=> 4-Hydroxy-3-polyprenylbenzoate. all-trans-Polyprenyl diphosphate + 4-Hydroxybenzoate <=> 4-Hydroxy-3-polyprenylbenzoate + Diphosphate (R05000, EC 2.5.1.39). Catalysed by 4-hydroxybenzoate polyprenyltransferase: BDBG_04801.
* 2-Methoxy-6-all-trans-polyprenyl-1,4-benzoquinol <=> 5-Methoxy-2-methyl-3-(all-trans-polyprenyl)benzene-1,4-diol. S-Adenosyl-L-methionine + 2-Methoxy-6-all-trans-polyprenyl-1,4-benzoquinol <=> S-Adenosyl-L-homocysteine + 5-Methoxy-2-methyl-3-(all-trans-polyprenyl)benzene-1,4-diol (R09737, EC 2.1.1.201). Catalysed by 2-methoxy-6-polyprenyl-1,4-benzoquinol methylase: BDBG_02064.
* 5-Methoxy-2-methyl-3-(all-trans-polyprenyl)benzene-1,4-diol <=> 3-Demethylubiquinol. 5-Methoxy-2-methyl-3-(all-trans-polyprenyl)benzene-1,4-diol + Reduced acceptor + Oxygen <=> 3-Demethylubiquinol + Acceptor + H2O (R12067, EC 1.14.99.60). Catalysed by 3-demethoxyubiquinol 3-hydroxylase: BDBG_05133.
* D-Fructose 6-phosphate <=> D-Mannose 6-phosphate. D-Mannose 6-phosphate <=> D-Fructose 6-phosphate (R00772, EC 5.3.1.8). Catalysed by mannose-6-phosphate isomerase: BDBG_03815.
* D-Mannose 6-phosphate <=> D-Mannose 1-phosphate (R01818, EC 5.4.2.8). Catalysed by phosphomannomutase: BDBG_01752.
* D-Mannose 1-phosphate <=> GDP-mannose. GTP + D-Mannose 1-phosphate <=> Diphosphate + GDP-mannose (R00885, EC 2.7.7.13). Catalysed by mannose-1-phosphate guanylyltransferase: BDBG_03451, BDBG_07224.
* L-Methionine <=> S-Adenosyl-L-methionine. Orthophosphate + Diphosphate + S-Adenosyl-L-methionine <=> ATP + L-Methionine + H2O (R00177, EC 2.5.1.6). Catalysed by S-adenosylmethionine synthetase: BDBG_01523, BDBG_09319.
* L-Tryptophan <=> Tryptamine. L-Tryptophan <=> Tryptamine + CO2 (R00685, EC 4.1.1.105, 4.1.1.28). Catalysed by aromatic-L-amino-acid/L-tryptophan decarboxylase: BDBG_08682.
* Amylose <=> Starch (R02110, EC 2.4.1.18). Catalysed by 1,4-alpha-glucan branching enzyme: BDBG_09208.
* 6,8-Dimethyl-6,7-didehydroergoline <=> Festuclavine. Festuclavine + NAD+ <=> 6,8-Dimethyl-6,7-didehydroergoline + NADH + H+ (R10163, EC 1.5.1.44). Catalysed by festuclavine dehydrogenase: BDBG_04508.
* L-Arogenate <=> L-Phenylalanine. L-Arogenate <=> L-Phenylalanine + H2O + CO2 (R00691, EC 4.2.1.51). Catalysed by prephenate dehydratase: BDBG_07677.
* O-Acetyl-L-serine + Hydrogen sulfide <=> L-Cysteine. O-Acetyl-L-serine + Hydrogen sulfide <=> L-Cysteine + Acetate (R00897, EC 2.5.1.47). Catalysed by cysteine synthase: BDBG_01536, BDBG_04209; O-acetylhomoserine/O-acetylserine sulfhydrylase: BDBG_05823.
* 3-Dehydroshikimate <=> 3,4-Dihydroxybenzoate. 3-Dehydroshikimate <=> 3,4-Dihydroxybenzoate + H2O (R01627, EC 4.2.1.118). Catalysed by 3-dehydroshikimate dehydratase: BDBG_00207, BDBG_07998.
* L-Histidine => Hercynine. L-Histidine + 3 S-Adenosyl-L-methionine + H+ <=> Hercynine + 3 S-Adenosyl-L-homocysteine (R01169, EC 2.1.1.44). Catalysed by L-histidine Nalpha-methyltransferase / hercynylcysteine S-oxide synthase: BDBG_06484.
* 24-Methylenecholesterol <=> 24-epi-Campesterol. 24-Methylenecholesterol + NADPH + H+ <=> 24-epi-Campesterol + NADP+ (R11096, EC 1.3.1.-). Catalysed by Delta24-sterol reductase: BDBG_02700.
* trans,trans-Farnesyl diphosphate <=> ditrans,polycis-Polyprenyl diphosphate. trans,trans-Farnesyl diphosphate + n Isopentenyl diphosphate <=> ditrans,polycis-Polyprenyl diphosphate + n Diphosphate (R05556, EC 2.5.1.87). Catalysed by ditrans,polycis-polyprenyl diphosphate synthase: BDBG_07200; dehydrodolichyl diphosphate syntase complex subunit NUS1: BDBG_00111.
* trans,trans-Farnesyl diphosphate <=> all-trans-Hexaprenyl diphosphate. trans,trans-Farnesyl diphosphate + 3 Isopentenyl diphosphate <=> all-trans-Hexaprenyl diphosphate + 3 Diphosphate (R09245, EC 2.5.1.83). Catalysed by hexaprenyl diphosphate synthase: BDBG_06739.
* trans,trans-Farnesyl diphosphate <=> S-Farnesyl protein. trans,trans-Farnesyl diphosphate + Protein-cysteine <=> S-Farnesyl protein + Diphosphate (R09844, EC 2.5.1.58). Catalysed by protein farnesyltransferase subunit beta: BDBG_02303; protein farnesyltransferase/geranylgeranyltransferase type-1 subunit alpha: BDBG_01859.
* S-Farnesyl protein <=> Protein C-terminal S-farnesyl-L-cysteine. S-Farnesyl protein + H2O <=> Protein C-terminal S-farnesyl-L-cysteine + Peptide (R09845, EC 3.4.24.84). Catalysed by STE24 endopeptidase: BDBG_01827; intramembrane prenyl-peptidase: BDBG_07699.
* Protein C-terminal S-farnesyl-L-cysteine <=> Protein C-terminal S-farnesyl-L-cysteine methyl ester. S-Adenosyl-L-methionine + Protein C-terminal S-farnesyl-L-cysteine <=> S-Adenosyl-L-homocysteine + Protein C-terminal S-farnesyl-L-cysteine methyl ester (R04496, EC 2.1.1.100). Catalysed by protein-S-isoprenylcysteine O-methyltransferase: BDBG_08109.
* Farnesylcysteine <=> 2-trans,6-trans-Farnesal. Farnesylcysteine + Oxygen + H2O <=> 2-trans,6-trans-Farnesal + L-Cysteine + Hydrogen peroxide (R09562, EC 1.8.3.5, 1.8.3.6). Catalysed by prenylcysteine oxidase / farnesylcysteine lyase: BDBG_00461.
* Lanosterol <=> 4,4-Dimethyl-5alpha-cholesta-8,14,24-trien-3beta-ol. Lanosterol + 6 Reduced ferredoxin + 6 H+ + 3 Oxygen <=> 4,4-Dimethyl-5alpha-cholesta-8,14,24-trien-3beta-ol + Formate + 6 Oxidized ferredoxin + 4 H2O (R12323, EC 1.14.15.36). Catalysed by sterol 14alpha-demethylase: BDBG_01678, BDBG_04743.
* Zymosterol <=> 5alpha-Cholest-8-en-3beta-ol. Zymosterol + NADPH + H+ <=> 5alpha-Cholest-8-en-3beta-ol + NADP+ (R07498, EC 1.3.1.72). Catalysed by Delta24-sterol reductase: BDBG_02700.
* Acyl-carrier protein + Malonyl-CoA <=> Malonyl-[acyl-carrier protein]. Malonyl-CoA + Acyl-carrier protein <=> CoA + Malonyl-[acyl-carrier protein] (R01626, EC 2.3.1.39). Catalysed by [acyl-carrier-protein] S-malonyltransferase: BDBG_04815.
* Acetyl-CoA + Oxaloacetate <=> Citrate. ATP + Citrate + CoA <=> ADP + Orthophosphate + Acetyl-CoA + Oxaloacetate (R00352, EC 2.3.3.8). Catalysed by ATP citrate (pro-S)-lyase: BDBG_07934, BDBG_07935.
* Acetyl-CoA <=> Malonyl-CoA. ATP + Acetyl-CoA + HCO3- <=> ADP + Orthophosphate + Malonyl-CoA (R00742, EC 6.4.1.2). Catalysed by acetyl-CoA carboxylase / biotin carboxylase 1: BDBG_08082.
* Acetaldehyde <=> Acetate. Acetaldehyde + NAD+ + H2O <=> Acetate + NADH + H+ (R00710, EC 1.2.1.3). Catalysed by aldehyde dehydrogenase (NAD+): BDBG_00510, BDBG_01644.
* Acetate <=> Acetyl-CoA. ATP + Acetate + CoA <=> AMP + Diphosphate + Acetyl-CoA (R00235, EC 6.2.1.1). Catalysed by acetyl-CoA synthetase: BDBG_03483.
* Propanoyl-CoA + Acetyl-CoA <=> 2-Methylacetoacetyl-CoA. Propanoyl-CoA + Acetyl-CoA <=> CoA + 2-Methylacetoacetyl-CoA (R00927, EC 2.3.1.16). Catalysed by acetyl-CoA acyltransferase 1: BDBG_00626, BDBG_03473, BDBG_07046.
* cis-beta-D-Glucosyl-2-hydroxycinnamate <=> cis-2-Hydroxycinnamate. cis-beta-D-Glucosyl-2-hydroxycinnamate + H2O <=> cis-2-Hydroxycinnamate + D-Glucose (R04998, EC 3.2.1.21). Catalysed by beta-glucosidase: BDBG_08423; beta-glucosidase: BDBG_02083, BDBG_05018, BDBG_05337.
* trans-Cinnamate <=> Cinnamoyl-CoA. ATP + trans-Cinnamate + CoA <=> AMP + Diphosphate + Cinnamoyl-CoA (R02255, EC 6.2.1.12). Catalysed by 4-coumarate--CoA ligase: BDBG_00925, BDBG_06760, BDBG_06785, BDBG_08015.
* Malonyl-CoA <=> Dodecanoyl-[acyl-carrier protein]. Malonyl-CoA + Acetyl-CoA <=> Dodecanoyl-[acyl-carrier protein] (R11671). Catalysed by 3-oxoacyl-[acyl-carrier protein] reductase: BDBG_06385, BDBG_07433; [acyl-carrier-protein] S-malonyltransferase: BDBG_04815.
* 4-Hydroxybenzoate + all-trans-Nonaprenyl diphosphate <=> 3-Nonaprenyl-4-hydroxybenzoate. all-trans-Nonaprenyl diphosphate + 4-Hydroxybenzoate <=> Diphosphate + 3-Nonaprenyl-4-hydroxybenzoate (R07273, EC 2.5.1.39). Catalysed by 4-hydroxybenzoate polyprenyltransferase: BDBG_04801.
* L-Aspartate <=> Oxaloacetate. L-Aspartate + 2-Oxoglutarate <=> Oxaloacetate + L-Glutamate (R00355, EC 2.6.1.1). Catalysed by aspartate aminotransferase, cytoplasmic: BDBG_05525, BDBG_06958; aspartate aminotransferase, mitochondrial: BDBG_02317.
* Oxaloacetate <=> Phosphoenolpyruvate. ATP + Oxaloacetate <=> ADP + Phosphoenolpyruvate + CO2 (R00341, EC 4.1.1.49). Catalysed by phosphoenolpyruvate carboxykinase (ATP): BDBG_04373.
* Pyruvate <=> Phosphoenolpyruvate. ATP + Pyruvate <=> ADP + Phosphoenolpyruvate (R00200, EC 2.7.1.40). Catalysed by pyruvate kinase: BDBG_09376.
* Pyruvate <=> Acetyl-CoA. Pyruvate + CoA + NAD+ <=> Acetyl-CoA + CO2 + NADH + H+ (R00209, EC 1.2.1.104). Catalysed by pyruvate dehydrogenase E1 component subunit alpha: BDBG_06122; pyruvate dehydrogenase E1 component subunit beta: BDBG_09198; dihydrolipoyl dehydrogenase: BDBG_05112; pyruvate dehydrogenase E2 component (dihydrolipoyllysine-residue acetyltransferase): BDBG_05733.
* Caffeate <=> Caffeoyl-CoA. ATP + Caffeate + CoA <=> AMP + Diphosphate + Caffeoyl-CoA (R01943, EC 6.2.1.12). Catalysed by 4-coumarate--CoA ligase: BDBG_00925, BDBG_06760, BDBG_06785, BDBG_08015.
* Ferulate <=> Feruloyl-CoA. ATP + Ferulate + CoA <=> AMP + Diphosphate + Feruloyl-CoA (R02194, EC 6.2.1.12). Catalysed by 4-coumarate--CoA ligase: BDBG_00925, BDBG_06760, BDBG_06785, BDBG_08015.
* Sinapate <=> Sinapoyl-CoA. ATP + Sinapate + CoA <=> AMP + Diphosphate + Sinapoyl-CoA (R02221, EC 6.2.1.12). Catalysed by 4-coumarate--CoA ligase: BDBG_00925, BDBG_06760, BDBG_06785, BDBG_08015.
* 5-Hydroxyferulic acid <=> 5-Hydroxyferuloyl-CoA. 5-Hydroxyferulic acid + CoA + ATP <=> 5-Hydroxyferuloyl-CoA + AMP + Diphosphate (R06583, EC 6.2.1.12). Catalysed by 4-coumarate--CoA ligase: BDBG_00925, BDBG_06760, BDBG_06785, BDBG_08015.
* 3,4-Dihydroxy-L-phenylalanine <=> Dopamine. 3,4-Dihydroxy-L-phenylalanine <=> Dopamine + CO2 (R02080, EC 4.1.1.28). Catalysed by aromatic-L-amino-acid/L-tryptophan decarboxylase: BDBG_08682.
* Dopamine <=> 3,4-Dihydroxyphenylacetaldehyde. Dopamine + H2O + Oxygen <=> 3,4-Dihydroxyphenylacetaldehyde + Ammonia + Hydrogen peroxide (R04300, EC 1.4.3.21). Catalysed by primary-amine oxidase: BDBG_00697, BDBG_04133, BDBG_04830, BDBG_08046, BDBG_16059.
* L-Tyrosine <=> 3,4-Dihydroxy-L-phenylalanine. L-Tyrosine + Oxygen <=> 3,4-Dihydroxy-L-phenylalanine + H2O (R00731, EC 1.14.18.1). Catalysed by tyrosinase: BDBG_01177, BDBG_01880, BDBG_01962, BDBG_02780, BDBG_03625, BDBG_07330.
* L-Tyrosine <=> 3-(4-Hydroxyphenyl)pyruvate. L-Tyrosine + 2-Oxoglutarate <=> 3-(4-Hydroxyphenyl)pyruvate + L-Glutamate (R00734, EC 2.6.1.1, 2.6.1.5, 2.6.1.57, 2.6.1.9). Catalysed by histidinol-phosphate aminotransferase: BDBG_03030; aromatic amino acid aminotransferase I / 2-aminoadipate transaminase: BDBG_04597; aspartate aminotransferase, cytoplasmic: BDBG_05525, BDBG_06958; aspartate aminotransferase, mitochondrial: BDBG_02317.
* L-Tyrosine <=> Tyramine. L-Tyrosine <=> Tyramine + CO2 (R00736, EC 4.1.1.28). Catalysed by aromatic-L-amino-acid/L-tryptophan decarboxylase: BDBG_08682.
* Tyramine <=> Dopamine. Tyramine + Oxygen + NADH + H+ <=> Dopamine + NAD+ + H2O (R02383, EC 1.14.18.1). Catalysed by tyrosinase: BDBG_01177, BDBG_01880, BDBG_01962, BDBG_02780, BDBG_03625, BDBG_07330.
* Geranylgeranyl diphosphate <=> all-trans-Hexaprenyl diphosphate. Geranylgeranyl diphosphate + 2 Isopentenyl diphosphate <=> all-trans-Hexaprenyl diphosphate + 2 Diphosphate (R09246, EC 2.5.1.82). Catalysed by hexaprenyl diphosphate synthase: BDBG_06739.
* Dimethylallyl diphosphate <=> tRNA containing 6-isopentenyladenosine. Dimethylallyl diphosphate + tRNA adenine <=> Diphosphate + tRNA containing 6-isopentenyladenosine (R01122, EC 2.5.1.75). Catalysed by tRNA dimethylallyltransferase: BDBG_09404.
* Menaquinone <=> Menaquinol. Menaquinone + H+ + NADH <=> Menaquinol + NAD+ (R02964, EC 1.6.5.2). Catalysed by NAD(P)H dehydrogenase (quinone): BDBG_04491.
* Phylloquinol <=> Phylloquinone. Phylloquinone + NADH + H+ <=> Phylloquinol + NAD+ (R03816, EC 1.6.5.2). Catalysed by NAD(P)H dehydrogenase (quinone): BDBG_04491.
* L-Glutamate <=> 2-Oxoglutarate. 2 L-Glutamate + NAD+ <=> L-Glutamine + 2-Oxoglutarate + NADH + H+ (R00093, EC 1.4.1.14). Catalysed by glutamate synthase (NADH): BDBG_06065.
* 2-Oxoglutarate <=> (R)-2-Hydroxybutane-1,2,4-tricarboxylate. Acetyl-CoA + H2O + 2-Oxoglutarate <=> (R)-2-Hydroxybutane-1,2,4-tricarboxylate + CoA (R00271, EC 2.3.3.14). Catalysed by homocitrate synthase: BDBG_02311.
* (R)-2-Hydroxybutane-1,2,4-tricarboxylate <=> (Z)-But-1-ene-1,2,4-tricarboxylate. (R)-2-Hydroxybutane-1,2,4-tricarboxylate <=> (Z)-But-1-ene-1,2,4-tricarboxylate + H2O (R03444, EC 4.2.1.-). Catalysed by homoaconitase: BDBG_02552.
* 2-Oxoglutarate <=> Succinyl-CoA. 2-Oxoglutarate + CoA + NAD+ <=> Succinyl-CoA + CO2 + NADH + H+ (R08549, EC 1.2.1.105). Catalysed by 2-oxoglutarate dehydrogenase E1 component: BDBG_07244; dihydrolipoyl dehydrogenase: BDBG_05112; 2-oxoglutarate dehydrogenase E2 component (dihydrolipoamide succinyltransferase): BDBG_05059.
* L-Glutamate <=> L-Glutamyl 5-phosphate. ATP + L-Glutamate <=> ADP + L-Glutamyl 5-phosphate (R00239, EC 2.7.2.11). Catalysed by glutamate 5-kinase: BDBG_09517.
* L-Glutamate <=> N-Acetyl-L-glutamate. Acetyl-CoA + L-Glutamate <=> CoA + N-Acetyl-L-glutamate (R00259, EC 2.3.1.1). Catalysed by amino-acid N-acetyltransferase: BDBG_00643; glutamate N-acetyltransferase / amino-acid N-acetyltransferase: BDBG_08504.
* N-Acetyl-L-glutamate <=> N-Acetyl-L-glutamate 5-phosphate. ATP + N-Acetyl-L-glutamate <=> ADP + N-Acetyl-L-glutamate 5-phosphate (R02649, EC 2.7.2.8). Catalysed by N-acetyl-gamma-glutamyl-phosphate reductase / acetylglutamate kinase: BDBG_08554.
* Uroporphyrinogen I <=> Coproporphyrinogen I. Uroporphyrinogen I <=> Coproporphyrinogen I + 4 CO2 (R04972, EC 4.1.1.37). Catalysed by uroporphyrinogen decarboxylase: BDBG_09013.
* Coproporphyrinogen III <=> Coproporphyrin III. Coproporphyrinogen III + 3 Oxygen <=> Coproporphyrin III + 3 Hydrogen peroxide (R04178, EC 1.3.3.15). Catalysed by protoporphyrinogen/coproporphyrinogen III oxidase: BDBG_03335.
* Heme <=> Heme O. Heme + H2O + trans,trans-Farnesyl diphosphate <=> Heme O + Diphosphate (R07411, EC 2.5.1.141). Catalysed by heme o synthase: BDBG_02454.
* Heme O <=> Heme A. Heme O + H2O + 2 Acceptor <=> Heme A + 2 Reduced acceptor (R07412, EC 1.17.99.9). Catalysed by heme a synthase: BDBG_03447.
* 3-Phospho-D-glycerate <=> 3-Phospho-D-glyceroyl phosphate. ATP + 3-Phospho-D-glycerate <=> ADP + 3-Phospho-D-glyceroyl phosphate (R01512, EC 2.7.2.3). Catalysed by phosphoglycerate kinase: BDBG_05984.
* 3-Phospho-D-glycerate <=> 3-Phosphonooxypyruvate. 3-Phospho-D-glycerate + NAD+ <=> 3-Phosphonooxypyruvate + NADH + H+ (R01513, EC 1.1.1.95). Catalysed by D-3-phosphoglycerate dehydrogenase / 2-oxoglutarate reductase: BDBG_04335, BDBG_07656.
* L-Serine <=> Pyruvate. L-Serine <=> Pyruvate + Ammonia (R00220, EC 4.3.1.17, 4.3.1.19). Catalysed by threonine dehydratase: BDBG_02411, BDBG_05189; L-serine/L-threonine ammonia-lyase: BDBG_01860.
* L-Serine <=> O-Phospho-L-serine. O-Phospho-L-serine + H2O <=> L-Serine + Orthophosphate (R00582, EC 3.1.3.3). Catalysed by phosphoserine phosphatase: BDBG_06712.
* O-Phospho-L-serine <=> 3-Phosphonooxypyruvate. O-Phospho-L-serine + 2-Oxoglutarate <=> 3-Phosphonooxypyruvate + L-Glutamate (R04173, EC 2.6.1.52). Catalysed by phosphoserine aminotransferase: BDBG_09385.
* L-Serine <=> L-Cysteine. L-Serine + Hydrogen sulfide <=> L-Cysteine + H2O (R00891, EC 4.2.1.22). Catalysed by cystathionine beta-synthase: BDBG_09439.
* L-Serine <=> L-Cystathionine. L-Serine + L-Homocysteine <=> L-Cystathionine + H2O (R01290, EC 4.2.1.22). Catalysed by cystathionine beta-synthase: BDBG_09439.
* L-Cystathionine <=> L-Cysteine. L-Cystathionine + H2O <=> L-Cysteine + Ammonia + 2-Oxobutanoate (R01001, EC 4.4.1.1). Catalysed by cystathionine gamma-lyase: BDBG_04218.
* L-Cystathionine <=> L-Homocysteine. L-Cystathionine + H2O <=> L-Homocysteine + Ammonia + Pyruvate (R01286, EC 4.4.1.13). Catalysed by cysteine-S-conjugate beta-lyase: BDBG_07147.
* 2-Oxo-5-methylthiopentanoic acid <=> Homomethionine. 2-Oxo-5-methylthiopentanoic acid + L-Amino acid <=> Homomethionine + 2-Oxo acid (R08622, EC 2.6.1.-). Catalysed by branched-chain amino acid aminotransferase: BDBG_03972, BDBG_04778.
* L-Homocysteine <=> L-Methionine. 5-Methyltetrahydropteroyltri-L-glutamate + L-Homocysteine <=> Tetrahydropteroyltri-L-glutamate + L-Methionine (R04405, EC 2.1.1.14). Catalysed by 5-methyltetrahydropteroyltriglutamate--homocysteine methyltransferase: BDBG_02605.
* D-Glycerate <=> 2-Phospho-D-glycerate. D-Glycerate + ATP <=> 2-Phospho-D-glycerate + ADP (R08572, EC 2.7.1.165). Catalysed by glycerate 2-kinase: BDBG_07785.
* 2-Phospho-D-glycerate <=> Phosphoenolpyruvate. 2-Phospho-D-glycerate <=> Phosphoenolpyruvate + H2O (R00658, EC 4.2.1.11). Catalysed by enolase 1/2/3: BDBG_01800.
* 2-Phospho-D-glycerate <=> 3-Phospho-D-glycerate (R01518, EC 5.4.2.12). Catalysed by 2,3-bisphosphoglycerate-independent phosphoglycerate mutase: BDBG_00474.
* Ammonia <=> L-Glutamine. L-Glutamine + H2O <=> L-Glutamate + Ammonia (R00256, EC 6.3.5.5). Catalysed by carbamoyl-phosphate synthase large subunit: BDBG_04430; carbamoyl-phosphate synthase small subunit: BDBG_03853; carbamoyl-phosphate synthase / aspartate carbamoyltransferase: BDBG_01634.
* L-Proline <=> (S)-1-Pyrroline-5-carboxylate. L-Proline + NAD+ <=> (S)-1-Pyrroline-5-carboxylate + NADH + H+ (R01248, EC 1.5.1.2). Catalysed by pyrroline-5-carboxylate reductase: BDBG_05669.
* L-Proline <=> (S)-1-Pyrroline-5-carboxylate. L-Proline + NADP+ <=> (S)-1-Pyrroline-5-carboxylate + NADPH + H+ (R01251, EC 1.5.1.2). Catalysed by pyrroline-5-carboxylate reductase: BDBG_05669.
* ATP + Glycerol <=> ADP + sn-Glycerol 3-phosphate (R00847, EC 2.7.1.30). Catalysed by glycerol kinase: BDBG_06687, BDBG_07228.
* Links sn-Glycerol 3-phosphate and Glycerol. sn-Glycerol 3-phosphate + H2O <=> Glycerol + Orthophosphate (R00841, EC 3.1.3.21). Catalysed by glycerol-1-phosphatase: BDBG_03370, BDBG_06014.
* ATP + Glycerone <=> ADP + Glycerone phosphate (R01011, EC 2.7.1.29). Catalysed by triose/dihydroxyacetone kinase / FAD-AMP lyase (cyclizing): BDBG_08255.
* ADP <=> ATP. ATP + H2O <=> ADP + Orthophosphate (R00086, EC 3.6.1.5). Catalysed by Golgi apyrase: BDBG_01088.
* Links 1-Acylglycerol and Glycerol. 1-Acylglycerol + H2O <=> Glycerol + Fatty acid (R01351, EC 3.1.1.23). Catalysed by acylglycerol lipase: BDBG_02268.
* Links D-Glyceraldehyde and D-Glycerate. D-Glyceraldehyde + NAD+ + H2O <=> D-Glycerate + NADH + H+ (R01752, EC 1.2.1.3). Catalysed by aldehyde dehydrogenase (NAD+): BDBG_00510, BDBG_01644.
* Links Glycerol and Glycerone. Glycerol + NADP+ <=> Glycerone + NADPH + H+ (R01039, EC 1.1.1.156). Catalysed by glycerol 2-dehydrogenase (NADP+): BDBG_07584.
* Links Triacylglycerol and 1,2-Diacyl-sn-glycerol. Triacylglycerol + H2O <=> 1,2-Diacyl-sn-glycerol + Fatty acid (R02250, EC 3.1.1.3). Catalysed by TAG lipase / steryl ester hydrolase / phospholipase A2 / LPA acyltransferase: BDBG_02447; TAG lipase / lysophosphatidylethanolamine acyltransferase: BDBG_03930; lipase ATG15: BDBG_07124.
* 1,2-Diacyl-sn-glycerol <=> Phosphatidate. Phosphatidate + H2O <=> 1,2-Diacyl-sn-glycerol + Orthophosphate (R02239, EC 3.1.3.4). Catalysed by phosphatidate phosphatase LPIN: BDBG_06468; diacylglycerol diphosphate phosphatase / phosphatidate phosphatase: BDBG_00555, BDBG_02124.
* CDP-diacylglycerol <=> Phosphatidylserine. CDP-diacylglycerol + L-Serine <=> CMP + Phosphatidylserine (R01800, EC 2.7.8.8). Catalysed by CDP-diacylglycerol---serine O-phosphatidyltransferase: BDBG_00388.
* Phosphatidylserine <=> Phosphatidylethanolamine. Phosphatidylserine <=> Phosphatidylethanolamine + CO2 (R02055, EC 4.1.1.65). Catalysed by phosphatidylserine decarboxylase: BDBG_06577, BDBG_07514.
* Phosphatidylethanolamine <=> Phosphatidate. Phosphatidylethanolamine + H2O <=> Ethanolamine + Phosphatidate (R02051, EC 3.1.4.4). Catalysed by phospholipase D1/2: BDBG_02769, BDBG_08979.
* Phosphatidate <=> CDP-diacylglycerol. CTP + Phosphatidate <=> Diphosphate + CDP-diacylglycerol (R01799, EC 2.7.7.41). Catalysed by phosphatidate cytidylyltransferase: BDBG_06128.
* Phosphatidylcholine <=> Phosphatidate. Phosphatidylcholine + H2O <=> Phosphatidate + Choline (R01310, EC 3.1.4.4). Catalysed by phospholipase D1/2: BDBG_02769, BDBG_08979.
* Phosphatidate <=> 1-Acyl-sn-glycerol 3-phosphate. Phosphatidate + CoA <=> 1-Acyl-sn-glycerol 3-phosphate + Acyl-CoA (R02241, EC 2.3.1.51). Catalysed by lysophosphatidate acyltransferase: BDBG_08088; lysophospholipid acyltransferase: BDBG_07704; TAG lipase / steryl ester hydrolase / phospholipase A2 / LPA acyltransferase: BDBG_02447; 1-acylglycerol-3-phosphate O-acyltransferase: BDBG_05765.
* Phosphatidylcholine <=> 1,2-Diacyl-sn-glycerol. Phosphatidylcholine + H2O <=> 1,2-Diacyl-sn-glycerol + Choline phosphate (R01312, EC 3.1.4.3). Catalysed by phospholipase C: BDBG_06776.
* Links 1,2-Diacyl-sn-glycerol and Triacylglycerol. Phospholipid + 1,2-Diacyl-sn-glycerol <=> Lysophospholipid + Triacylglycerol (R05333, EC 2.3.1.158). Catalysed by phospholipid:diacylglycerol acyltransferase: BDBG_02489.
* Links Triacylglycerol and 1,2-Diacyl-sn-glycerol. Triacylglycerol + CoA <=> 1,2-Diacyl-sn-glycerol + Acyl-CoA (R02251, EC 2.3.1.20). Catalysed by diacylglycerol O-acyltransferase 1: BDBG_08114.
* 1,2-Diacyl-sn-glycerol <=> Phosphatidate. CTP + 1,2-Diacyl-sn-glycerol <=> CDP + Phosphatidate (R09944, EC 2.7.1.174). Catalysed by diacylglycerol kinase (CTP): BDBG_03109.
* Phosphatidylcholine <=> (9Z,12Z,15Z)-Octadecatrienoic acid. Phosphatidylcholine + H2O <=> 1-Acyl-sn-glycero-3-phosphocholine + (9Z,12Z,15Z)-Octadecatrienoic acid (R07859, EC 3.1.1.4). Catalysed by TAG lipase / steryl ester hydrolase / phospholipase A2 / LPA acyltransferase: BDBG_02447; cytosolic phospholipase A2: BDBG_05683.
* Phosphatidylethanolamine <=> 1,2-Diacyl-sn-glycerol. Phosphatidylethanolamine + H2O <=> 1,2-Diacyl-sn-glycerol + Ethanolamine phosphate (R02052, EC 3.1.4.3). Catalysed by phospholipase C: BDBG_06776.
* Phosphatidylethanolamine <=> Phosphatidyl-N-methylethanolamine. S-Adenosyl-L-methionine + Phosphatidylethanolamine <=> S-Adenosyl-L-homocysteine + Phosphatidyl-N-methylethanolamine (R02056, EC 2.1.1.17). Catalysed by phosphatidylethanolamine/phosphatidyl-N-methylethanolamine N-methyltransferase: BDBG_03932; phosphatidylethanolamine N-methyltransferase: BDBG_00845.
* Phosphatidyl-N-methylethanolamine <=> Phosphatidyl-N-dimethylethanolamine. S-Adenosyl-L-methionine + Phosphatidyl-N-methylethanolamine <=> S-Adenosyl-L-homocysteine + Phosphatidyl-N-dimethylethanolamine (R03424, EC 2.1.1.71). Catalysed by phosphatidylethanolamine/phosphatidyl-N-methylethanolamine N-methyltransferase: BDBG_03932.
* Phosphatidyl-N-dimethylethanolamine <=> Phosphatidylcholine. S-Adenosyl-L-methionine + Phosphatidyl-N-dimethylethanolamine <=> S-Adenosyl-L-homocysteine + Phosphatidylcholine (R01320, EC 2.1.1.71). Catalysed by phosphatidylethanolamine/phosphatidyl-N-methylethanolamine N-methyltransferase: BDBG_03932.
* Phosphatidylethanolamine <=> 1,2-Diacyl-sn-glycerol. CDP-ethanolamine + 1,2-Diacyl-sn-glycerol <=> CMP + Phosphatidylethanolamine (R02057, EC 2.7.8.1). Catalysed by ethanolaminephosphotransferase: BDBG_04302, BDBG_06726.
* ADP <=> ATP. ATP + NDP <=> ADP + Nucleoside triphosphate (R00331, EC 2.7.4.6). Catalysed by nucleoside-diphosphate kinase: BDBG_01361.
* L-Ornithine <=> L-Glutamate 5-semialdehyde. L-Ornithine + 2-Oxoglutarate <=> L-Glutamate 5-semialdehyde + L-Glutamate (R00667, EC 2.6.1.13). Catalysed by ornithine--oxo-acid transaminase: BDBG_07339.
* L-Glutamate 5-semialdehyde <=> L-Glutamyl 5-phosphate. L-Glutamate 5-semialdehyde + Orthophosphate + NADP+ <=> L-Glutamyl 5-phosphate + NADPH + H+ (R03313, EC 1.2.1.41). Catalysed by glutamate-5-semialdehyde dehydrogenase: BDBG_04823.
